Pathway: Atrazine degradation - Alcanivorax sp. NBRC 101098
KEGG pathway aln00791
Organism: Alcanivorax sp. NBRC 101098 (Prokaryotes > Bacteria > other Gammaproteobacteria > Alcanivorax)
Derived from the reference map by orthology, which does not show that the pathway is active here.
Class: Metabolism > Xenobiotics biodegradation and metabolism

Reactions:
- Urea => CO2. Urea + H2O <=> CO2 + 2 Ammonia (R00131, EC 3.5.1.5). Catalysed by urease subunit alpha: AS19_27880; urease subunit beta: AS19_27890; urease subunit gamma: AS19_27900.
- Urea => Urea-1-carboxylate. ATP + Urea + HCO3- <=> ADP + Orthophosphate + Urea-1-carboxylate (R00774, EC 6.3.4.6). Catalysed by urea/guanidine carboxylase: AS19_19540.
- Urea-1-carboxylate => CO2. Urea-1-carboxylate + H2O <=> 2 CO2 + 2 Ammonia (R00005, EC 3.5.1.54). Catalysed by allophanate hydrolase: AS19_25540.
- Urea => HCO3-. Urea + 2 H2O <=> HCO3- + 2 Ammonia (R13420, EC 3.5.1.5). Catalysed by urease subunit alpha: AS19_27880; urease subunit beta: AS19_27890; urease subunit gamma: AS19_27900.
- ATP + Guanidine + HCO3- <=> ADP + Orthophosphate + Carboxyguanidine (R13626, EC 6.3.4.26). Catalysed by urea/guanidine carboxylase: AS19_19540.
- Carboxyguanidine + H2O <=> Urea-1-carboxylate + Ammonia (R13628, EC 3.5.1.140). Catalysed by carboxyguanidine deiminase: AS19_19520; carboxyguanidine deiminase: AS19_19530.
